Glyoxylate and dicarboxylate metabolism in an organism or community that the file does not name
Subsystem of S37_minglc_871_04-11-2021 (andreas-wagner-uzh/community-assembly-2022), a genome-scale metabolic model of an organism or community that the file does not name. It holds 6 reactions.
The model file names no subsystems; reactions are grouped by the subsystem or pathway that their identifiers have in BiGG, VMH, KEGG or MetaCyc, so a group may be only a fragment of its pathway.

- NAD + for → NADH + CO2 + H+ in the cytosol. Formate:NAD+ oxidoreductase, no gene assigned.
- NAD + CO2 + glyc-R → NADH + H+ + Oxaloglycolate in the cytosol. D-Glycerate:NAD+ oxidoreductase (carboxylating), no gene assigned.
- Dihydroxyfumarate → CO2 + hpyr in the cytosol. rxn01012, no gene assigned.
- L-erythro-3-Methylmalyl-CoA → H2O + Mesaconyl-CoA in the cytosol. rxn03440, no gene assigned.
- NADP + (R)-3-Hydroxybutanoyl-CoA ⇌ NADPH + H+ + aacoa in the cytosol. (R)-3-Hydroxybutanoyl-CoA:NADP+ oxidoreductase, no gene assigned.
- NADH + CO2 + NH3 + H+ + 5-10-Methylenetetrahydrofolate → NAD + Glycine + Tetrahydrofolate in the cytosol. glycine synthase, no gene assigned.